Pentose phosphate pathway in an organism or community that the file does not name
Subsystem of 2014_12_1_keggIDs_in_common (marichards/methanococcus), a genome-scale metabolic model of an organism or community that the file does not name. It holds 5 reactions and 6 genes.
The model file names no subsystems; reactions are grouped by the subsystem or pathway that their identifiers have in BiGG, VMH, KEGG or MetaCyc, so a group may be only a fragment of its pathway.

1. Sedoheptulose-7-phosphate:D-glyceraldehyde-3-phosphate (rxn01200_c0), EC 2.2.1.1
   Sedoheptulose7-phosphate + Glyceraldehyde3-phosphate <=> D-Xylulose5-phosphate + ribose-5-phosphate  (cytosol)
   Genes: mmp1113 or mmp1115

2. D-Ribulose-5-phosphate 3-epimerase (rxn01116_c0), EC 5.1.3.1
   D-Ribulose5-phosphate <=> D-Xylulose5-phosphate  (cytosol)
   Genes: mmp1114

3. ATP:D-ribose-5-phosphate pyrophosphotransferase (rxn00770_c0), EC 2.7.6.1
   ATP + ribose-5-phosphate <=> AMP + PRPP  (cytosol)
   Genes: mmp0410

4. D-Ribose-5-phosphate ketol-isomerase (rxn00777_c0), EC 5.3.1.6
   ribose-5-phosphate <=> D-Ribulose5-phosphate  (cytosol)
   Genes: mmp1189

5. Sedoheptulose-7-phosphate:D-glyceraldehyde-3-phosphate (rxn01333_c0), EC 2.2.1.2
   Sedoheptulose7-phosphate + Glyceraldehyde3-phosphate <=> D-fructose-6-phosphate + D-Erythrose4-phosphate  (cytosol)
   Genes: mmp1308